Pathway: Carotenoid biosynthesis - Mycobacterium tuberculosis CAS/NITR204
KEGG pathway mtuc00906
Organism: Mycobacterium tuberculosis CAS/NITR204 (Prokaryotes > Bacteria > Actinomycetota > Mycobacterium)
Genes are placed on KEGG's reference pathway by orthology. The organism may not use every step.
Class: Metabolism > Metabolism of terpenoids and polyketides

Reactions:
Geranylgeranyl diphosphate => Prephytoene diphosphate. 2 Geranylgeranyl diphosphate <=> Diphosphate + Prephytoene diphosphate (R02065, EC 2.5.1.32). Catalysed by 15-cis-phytoene synthase: J113_23780.
Prephytoene diphosphate => 15-cis-Phytoene. Prephytoene diphosphate <=> Diphosphate + 15-cis-Phytoene (R04218, EC 2.5.1.32). Catalysed by 15-cis-phytoene synthase: J113_23780.
Prephytoene diphosphate => 15-cis-Phytoene. Prephytoene diphosphate <=> all-trans-Phytoene + Diphosphate (R07270, EC 2.5.1.32). Catalysed by 15-cis-phytoene synthase: J113_23780.
